Cardiolipin Biosynthesis CL(8:0/14:0/15:0/i-20:0) (SMP0674207)

Organism: Rattus norvegicus
Category: Metabolite Pathway / Metabolic
Propagated by homology from SMP0230181

Summary:
Cardiolipin (CL) is an important component of the inner mitochondrial membrane where it constitutes about 20% of the total lipid composition. It is essential for the optimal function of numerous enzymes that are involved in mitochondrial energy metabolism (Wikipedia). Cardiolipin biosynthesis occurs mainly in the mitochondria, but there also exists an alternative synthesis route for CDP-diacylglycerol that takes place in the endoplasmic reticulum. This second route may supplement this pathway. All membrane-localized enzymes are coloured dark green in the image. First, dihydroxyacetone phosphate (or glycerone phosphate) from glycolysis is used by the cytosolic enzyme glycerol-3-phosphate dehydrogenase [NAD(+)] to synthesize sn-glycerol 3-phosphate. Second, the mitochondrial outer membrane enzyme glycerol-3-phosphate acyltransferase esterifies an acyl-group to the sn-1 position of sn-glycerol 3-phosphate to form 1-acyl-sn-glycerol 3-phosphate (lysophosphatidic acid or LPA). Third, the enzyme 1-acyl-sn-glycerol-3-phosphate acyltransferase converts LPA into phosphatidic acid (PA or 1,2-diacyl-sn-glycerol 3-phosphate) by esterifying an acyl-group to the sn-2 position of the glycerol backbone. PA is then transferred to the inner mitochondrial membrane to continue cardiolipin synthesis. Fourth, magnesium-dependent phosphatidate cytidylyltransferase catalyzes the conversion of PA into CDP-diacylglycerol. Fifth, CDP-diacylglycerol--glycerol-3-phosphate 3-phosphatidyltransferase synthesizes phosphatidylglycerophosphate (PGP). Sixth, phosphatidylglycerophosphatase and protein-tyrosine phosphatase dephosphorylates PGP to form phosphatidylglycerol (PG). Last, cardiolipin synthase catalyzes the synthesis of cardiolipin by transferring a phosphatidyl group from a second CDP-diacylglycerol to PG. It requires a divalent metal cation cofactor.

References:
PMID 15057822, PMID 22673903, PMID 15489334, PMID 15632090